AGORA2 Klebsiella quasipneumoniae 700603: genome-scale metabolic model of Klebsiella quasipneumoniae 700603 (version 2.01)
AGORA2 reconstructs the metabolism of human-associated microbes: drafts from KBase/ModelSEED refined with the DEMETER pipeline (Heinken et al. 2023, PMID 36658342).

The model has 2584 reactions, 2337 metabolites and 1749 genes. Metabolites by compartment: cytoplasm 1873, extracellular 232, periplasm 232.
Reactions are grouped by the subsystem they have in other AGORA2 strains.

Subsystems (reactions, genes):
- Transport, periplasmatic: 484, 0
- Exchange/demand reaction: 251, 121
- Glycerophospholipid metabolism: 208, 82
- Fatty acid synthesis: 137, 21
- Nucleotide interconversion: 84, 72
- Xenobiotics metabolism: 61, 54
- Arginine and proline metabolism: 51, 105
- Cell wall biosynthesis: 38, 42
- Valine, leucine, and isoleucine metabolism: 37, 53
- Glycolysis/gluconeogenesis: 37, 84
- Vitamin B12 metabolism: 37, 35
- Pyruvate metabolism: 36, 80
- Methionine and cysteine metabolism: 36, 60
- Pentose and glucuronate interconversions: 35, 65
- Pentose phosphate pathway: 31, 58
- Phenylalanine metabolism: 30, 59
- Lipopolysaccharide biosynthesis: 30, 32
- Respiration: 30, 18
- Folate metabolism: 29, 38
- Fructose and mannose metabolism: 29, 60
- Glycine, serine, alanine, and threonine metabolism: 27, 56
- Citric acid cycle: 26, 45
- Flavonoid, isoflavonoid, and polyphenol metabolism: 26, 27
- Starch and sucrose metabolism: 25, 37
- Ubiquinone and other terpenoid-quinone biosynthesis: 24, 19
- Lysine metabolism: 23, 34
- Pyrimidine synthesis: 23, 22
- Tyrosine metabolism: 22, 45
- Aminosugar metabolism: 22, 33
- NAD metabolism: 22, 30
- Fatty acid oxidation: 20, 31
- Benzoate degradation: 19, 26
- Biotin metabolism: 19, 18
- Histidine metabolism: 19, 34
- Terpenoid backbone biosynthesis: 19, 17
- Pyrimidine catabolism: 18, 26
- Peptide metabolism: 18, 7
- Glyoxylate and dicarboxylate metabolism: 17, 45
- Inositol phosphate metabolism: 17, 25
- Miscellaneous: 17, 42
- Tryptophan metabolism: 16, 33
- Propanoate metabolism: 15, 40
- Vitamin B6 metabolism: 15, 30
- Purine catabolism: 15, 21
- Drug metabolism: 15, 4
- Vitamin B2 metabolism: 15, 18
- Thiamine metabolism: 15, 22
- Glutamate metabolism: 14, 20
- Alanine and aspartate metabolism: 14, 28
- Galactose metabolism: 14, 26
- CoA synthesis: 13, 12
- Butanoate metabolism: 13, 24
- Glutathione metabolism: 13, 26
- Purine synthesis: 13, 15
- Sphingolipid metabolism: 13, 16
- Sulfur metabolism: 12, 22
- Plant polysaccharide degradation: 11, 11
- Fluorobenzoate degradation: 10, 4
- Aminobenzoate degradation: 10, 15
- N-glycan degradation: 10, 18
- Heme synthesis: 9, 9
- Ascorbate and aldarate metabolism: 8, 17
- Beta-alanine metabolism: 8, 26
- Urea cycle: 8, 19
- Nucleotide sugar metabolism: 6, 15
- Others: 6, 10
- Cholesterol metabolism: 6, 8
- Nitrogen metabolism: 6, 7
- Vitamin A metabolism: 6, 15
- Unassigned: 6, 13
- Methane metabolism: 5, 9
- Steroid metabolism: 5, 12
- Squalene and cholesterol synthesis: 5, 9
- O-glycan degradation: 5, 7
- Reactions with no subsystem: 5, 2
- Nucleotide salvage pathway: 4, 6
- Phenylpropanoid biosynthesis: 4, 2
- Geraniol degradation: 4, 14
- Selenoamino acid metabolism: 4, 9
- Naphthalene degradation: 4, 2
- Zeatin biosynthesis: 3, 4
- Tetrahydrobiopterin metabolism: 3, 2
- Bile acid metabolism: 3, 5
- Fatty acid biosynthesis: 3, 5
- Taurine and hypotaurine metabolism: 3, 7
- ROS detoxification: 3, 6
- Biosynthesis of 12-, 14- and 16-membered macrolides: 2, 1
- Polycyclic aromatic hydrocarbon degradation: 2, 1
- Toluene degradation: 2, 6
- Atrazine degradation: 2, 2
- Cyanoamino acid metabolism: 2, 5
- Biosynthesis of siderophore group nonribosomal peptides: 2, 6
- Nicotine degradation: 2, 2
- Diterpenoid biosynthesis: 2, 1
- tRNA Charging: 2, 3
- Xylene degradation: 2, 1
- Bile acid synthesis: 2, 10
- Histone phosphorylation: 2, 4
- Limonene and pinene degradation: 2, 5
- Primary amine metabolism: 2, 3
- CoA catabolism: 2, 5
- Isoquinoline alkaloid biosynthesis: 2, 3
- Carbon fixation pathways in prokaryotes: 1, 4
- Tropane, piperidine and pyridine alkaloid biosynthesis: 1, 2
- Glycine, serine and threonine metabolism: 1, 1
- Phosphonate and phosphinate metabolism: 1, 1
- Ether lipid metabolism: 1, 1
- Stilbene, coumarine and lignin synthesis: 1, 1
- Transport, extracellular: 1, 0
- C5-branched dibasic acid metabolism: 1, 2
- Heparan sulfate degradation: 1, 3
- Inorganic ion metabolism: 1, 1
- Glycosphingolipid metabolism: 1, 6
- Arachidonic acid metabolism: 1, 3
- D-Arginine and D-ornithine metabolism: 1, 2
- Oxalate metabolism: 1, 2
- Aminophosphonate metabolism: 1, 2
- Oxidative phosphorylation: 1, 4
- Lipoate metabolism: 1, 3
- Phosphatidylinositol phosphate metabolism: 1, 1
- Carbon fixation in photosynthetic organisms: 1, 1
- Transport: 1, 0